Cysteine Metabolism in an organism or community that the file does not name
Subsystem of SRR9220747.asm1 (Gibbons-Lab/2021_microbiome_course_data), a genome-scale metabolic model of an organism or community that the file does not name. It holds 13 reactions and 12 genes.
The model file names no subsystems; reactions are grouped by the subsystem or pathway that their identifiers have in BiGG, VMH, KEGG or MetaCyc, so a group may be only a fragment of its pathway.

- 3-Sulfino-L-alanine + 2-Oxoglutarate + H+ <-> 3-Sulfinopyruvate + L-Glutamate in the cytosol. 3-sulfino-alanine transaminase (irreversible) (EC 2.6.1.1), encoded by k141_23_305. MetaNetX MNXR94980.
- Cys Gly + H2O -> L-Cysteine + Glycine in the cytosol. Alanyl aminopeptidase (cys-gly) (EC 3.4.11.1, 3.4.11.2, 3.4.11.23, 3.4.13.-, 3.4.13.18), encoded by k141_22_97 or k141_9_4. Rhea 28783, 28784; KEGG R00899; MetaNetX MNXR95828.
- L-Cysteine + H2O -> Hydrogen sulfide + Ammonium + Pyruvate in the cytosol. Cysteine Desulfhydrase (EC 4.4.1.1, 4.4.1.28, 4.4.1.8), encoded by k141_10_54 or k141_33_15 or k141_33_177 or k141_33_231. Rhea 24931, 24932; KEGG R00782; MetaNetX MNXR96994.
- O-Acetyl-L-serine + Hydrogen sulfide -> Acetate + L-Cysteine + H+ in the cytosol. Cysteine synthase (EC 2.5.1.47, 2.5.1.65), encoded by k141_33_14 or k141_33_144. Rhea 14829, 14830; KEGG R00897; MetaNetX MNXR97007.
- L-Cysteine <-> L-Alanine + Sulfur in the cytosol. Cysteine desulfurase, encoded by k141_33_282. MetaNetX MNXR138195.
- 2-Oxoglutarate + L-Cysteine -> L-Glutamate + Mercaptopyruvate in the cytosol. Cysteine transaminase (EC 2.6.1.1, 2.6.1.3), encoded by k141_10_9 or k141_23_305. Rhea 17441, 17442; KEGG R00895, R00896; MetaNetX MNXR96990.
- O-Acetyl-L-serine + Hydrogen sulfide -> Acetate + L-Cysteine + H+ in the cytosol. Cysteine synthase (EC 2.5.1.47, 2.5.1.65), encoded by k141_33_14. Rhea 14829, 14830; KEGG R00897; MetaNetX MNXR97007.
- 3-Sulfino-L-alanine + 2-Oxoglutarate + H+ -> 3-Sulfinopyruvate + L-Glutamate in the cytosol. ASPA2, encoded by k141_23_305.
- 3'-Phosphoadenylyl sulfate + Reduced thioredoxin -> 2 H+ + Adenosine 3',5'-bisphosphate + Sulfite + Oxidized thioredoxin in the cytosol. Phosphoadenylyl-sulfate reductase (thioredoxin) (EC 1.8.4.8), encoded by k141_3_6. KEGG R02021; MetaNetX MNXR102376.
- Acetyl-CoA + L-Serine <-> O-Acetyl-L-serine + Coenzyme A in the cytosol. Serine O-acetyltransferase (EC 2.3.1.30), no gene assigned. Rhea 24560, 24561; KEGG R00586; MetaNetX MNXR104275.
- O-Acetyl-L-serine + Reduced thioredoxin + Thiosulfate -> Acetate + L-Cysteine + H+ + Sulfite + Oxidized thioredoxin in the cytosol. Cysteine synthase  Thiosulfate (EC 2.5.1.47, 2.5.1.49, 4.2.99.8), encoded by k141_33_14 or k141_33_144. KEGG R04859; MetaNetX MNXR95636.
- O-Acetyl-L-serine + Thiosulfate -> Acetate + S-Sulfo-L-cysteine in the cytosol. O-acetyl-L-serine sulfhydrylase (EC 2.5.1.47), encoded by k141_33_14 or k141_33_231. Rhea 30891, 30892; KEGG R03132; MetaNetX MNXR95415.
- 2 Reduced glutathione + S-Sulfo-L-cysteine -> L-Cysteine + Oxidized glutathione + H+ + Sulfite in the cytosol. S-sulfo-L-cysteine sulfite lyase, no gene assigned. MetaNetX MNXR104299.